Purine metabolism in an organism or community that the file does not name
Subsystem of Pseudomonas_GM17_pacbio.gbk_genome_proteins_newids (pranjan77/syncom_tests), a genome-scale metabolic model of an organism or community that the file does not name. It holds 5 reactions.
The model file names no subsystems; reactions are grouped by the subsystem or pathway that their identifiers have in BiGG, VMH, KEGG or MetaCyc, so a group may be only a fragment of its pathway.

- ATP + Reduced FMN → DATP + FMN C17H19N4O9P + H2O in the cytosol. ANTDR, no gene assigned.
- Allantoate + H2O ⇌ (-)-Ureidoglycolate + Urea in the cytosol. ATAH_1, no gene assigned.
- ATP + IDP ⇌ ADP + ITP in the cytosol. Nucleoside diphosphate kinase  ATPIDP (EC 2.7.4.6), no gene assigned.
- Reduced FMN + GTP → DGTP + FMN C17H19N4O9P + H2O in the cytosol. RNTR2_2, no gene assigned.
- DADP + H+ + Phosphoenolpyruvate → DATP + Pyruvate in the cytosol. DATP:pyruvate O2-phosphotransferase Purine metabolism EC:2.7.1.40, no gene assigned.